AGORA2 Cutibacterium acnes HL043PA2: Pyruvate metabolism
Organism: Cutibacterium acnes HL043PA2
21 reactions and 27 genes.

- Aminoacetaldehyde + Water + Nicotinamide adenine dinucleotide ⇌ Glycine + 2 proton + Nicotinamide adenine dinucleotide - reduced in the cytosol. aldehyde dehydrogenase (aminoacetaldehyde, nad[c]) (EC 1.2.1.3), encoded by WP_002516030.1.
- (R)-Acetoin ⇌ (S)-Acetoin in the cytosol. (R)-Acetoin racemase, encoded by WP_002516775.1 or HMPREF9571_RS05250.
- Carbon dioxide + Nicotinamide adenine dinucleotide - reduced + Succinyl-CoA → 2-Oxoglutarate + Coenzyme A + Nicotinamide adenine dinucleotide in the cytosol. 2-Oxogluterate synthase (EC 1.2.4.2, 1.8.1.4, 2.3.1.61), encoded by HMPREF9571_RS05560 or HMPREF9571_RS05560.
- D-Glyceraldehyde + proton + Nicotinamide adenine dinucleotide - reduced ⇌ Glycerol + Nicotinamide adenine dinucleotide in the cytosol. alcohol dehydrogenase (glycerol) (EC 1.1.1.1), encoded by HMPREF9571_RS07710 or WP_002520084.1 or HMPREF9571_RS04645 or HMPREF9571_RS06180 or WP_002520445.1 or HMPREF9571_RS09225.
- glycerone + Phosphoenolpyruvate → Dihydroxyacetone phosphate + Pyruvate in the cytosol. Dihydroxyacetone phosphotransferase (EC 2.7.1.121), encoded by HMPREF9571_RS00245 or HMPREF9571_RS00245 or HMPREF9571_RS00240 or HMPREF9571_RS00235.
- D-lactate + Nicotinamide adenine dinucleotide ⇌ proton + Nicotinamide adenine dinucleotide - reduced + Pyruvate in the cytosol. D-Lactate Dehydrogenase (EC 1.1.1.28), encoded by HMPREF9571_RS09235 or HMPREF9571_RS09235.
- Coenzyme A + Pyruvate → Acetyl-CoA + Formate in the cytosol. pyruvate formate lyase (EC 2.3.1.54), no gene assigned.
- Acetaldehyde + Coenzyme A + Nicotinamide adenine dinucleotide ⇌ Acetyl-CoA + proton + Nicotinamide adenine dinucleotide - reduced in the cytosol. acetaldehyde dehydrogenase (acetylating) (EC 1.2.1.10), no gene assigned.
- Acetyl-CoA + Carboxybiotin-carboxyl-carrier protein → Holocarboxylase (biotin covalent bound to Lys residue of apoC) + Malonyl-CoA in the cytosol. Acetyl-CoA:carbon-dioxide ligase (ADP-forming) (EC 6.4.1.2), encoded by HMPREF9571_RS08450 and HMPREF9571_RS08450.
- Acetyl-CoA + Carbon dioxide + Reduced ferredoxin ⇌ Coenzyme A + Oxidized ferredoxin + proton + Pyruvate in the cytosol. Pyruvate-flavodoxin oxidoreductase (EC 1.2.7.-) (EC 1.2.7.1), encoded by HMPREF9571_RS11000.
- Water + Pyruvate + Ubiquinone-8 → Acetate + Carbon dioxide + Ubiquinol-8 in the cytosol. pyruvate oxidase (EC 1.2.2.2), encoded by HMPREF9571_RS01680.
- Acetate + ATP ⇌ Acetyl phosphate + ADP in the cytosol. acetate kinase (EC 2.7.2.1), no gene assigned.
- Acetyl-CoA + hydrogenphosphate ⇌ Acetyl phosphate + Coenzyme A in the cytosol. phosphotransacetylase (EC 2.3.1.8), no gene assigned.
- Acetate + Diphosphate → Acetyl phosphate + hydrogenphosphate in the cytosol. Pyrophosphate:acetate phosphotransferase, encoded by HMPREF9571_RS02350 or WP_002515151.1.
- proton + O2 + hydrogenphosphate + Pyruvate → Acetyl phosphate + Carbon dioxide + Hydrogen peroxide in the cytosol. pyruvate oxidase (EC 1.2.3.3), encoded by WP_002516994.1.
- 2 Ferricytochrome c + D-lactate → 2 Ferrocytochrome C + 2 proton + Pyruvate in the cytosol. D-Lactate dehydrogenase irreversible (EC 1.1.2.4, 1.1.2.5), encoded by HMPREF9571_RS09235.
- L-lactate → Acetaldehyde + Formate in the cytosol. S lactate acetaldehyde lyase formate forming, encoded by HMPREF9571_RS07660 or WP_002520053.1 or HMPREF9571_RS05335.
- D-lactate + Ubiquinone-8 → Pyruvate + Ubiquinol-8 in the cytosol. D-lactate dehydrogenase (EC 1.1.2.4), encoded by HMPREF9571_RS09235.
- 2 Ferricytochrome c + L-lactate → 2 Ferrocytochrome C + 2 proton + Pyruvate in the cytosol. L-Lactate dehydrogenase, irreversible, encoded by WP_002515491.1 or HMPREF9571_RS06130 or HMPREF9571_RS03730 or HMPREF9571_RS00265.
- L-lactate + Ubiquinone-8 → Pyruvate + Ubiquinol-8 in the cytosol. L-Lactate dehydrogenase (ubiquinone) (EC 1.1.2.3), encoded by HMPREF9571_RS03730 or HMPREF9571_RS06130 or WP_002515491.1 or HMPREF9571_RS00265.
- L-lactate + Menaquinone 8 → Menaquinol 8 + Pyruvate in the cytosol. L-Lactate dehydrogenase (menaquinone) (EC 1.1.2.3), encoded by HMPREF9571_RS00265 or HMPREF9571_RS03730 or HMPREF9571_RS06130 or WP_002515491.1.